Model Exported from COBRA Toolbox (emilpaulitz/PCM): fatty acid synthesis
Organism: an organism or community that the file does not name
42 reactions and 23 genes.

reaction | equation | compartment | EC | gene rule | PMID
A-CoA carboxylase | Adenosine 5-triphosphate + [FA0705] CoA 2:0 [Acetyl coenzyme A] + Bicarbonate -> Adenosine 5-diphosphate + Orthophosphate + H+, proton + [FA0705] CoA 3:1;O2 [Malonyl-Coenzyme A] | chloroplast | 6.4.1.2 | (ATKyr_1_2G38480 and ATKyr_1_5G23220 and ATKyr_1_5G35730 and AtCg00500) or (ATKyr_1_2G38480 and ATKyr_1_5G24080 and ATKyr_1_5G35730 and AtCg00500) | -
enoyl-(acyl carrier protein) reductase | NADH + H+, proton + [FA0706] 4:1(2E)-acp [But-2-enoyl-(acyl-carrier-protein)] -> NAD+ + [FA0706] 4:0-acp [Butyryl-(acyl-carrier-protein)] | chloroplast | 1.3.1.9 | ATKyr_1_2G15260 | -
ketoacyl-(ACP) synthase I | H+, proton + Malonyl-acyl-carrier-protein + [FA0706] 4:0-acp [Butyryl-(acyl-carrier-protein)] -> CO2, carbon dioxide + holo-[acyl-carrier-protein] + [FA0706] 6:1;O-acp [3-Oxohexanoyl-(acyl-carrier-protein)] | chloroplast | 2.3.1.41 | ATKyr_1_5G45530 | 21081696
malonyl-CoA:[acyl-carrier-protein] S-malonyltransferase | [FA0705] CoA 3:1;O2 [Malonyl-Coenzyme A] + holo-[acyl-carrier-protein] <-> CoA + Malonyl-acyl-carrier-protein | chloroplast | 2.3.1.39, 2.3.1.85, 2.3.1.86, 2.3.1.- | ATKyr_1_2G30760 | -
ketoacyl-(ACP) synthase I | H+, proton + Malonyl-acyl-carrier-protein + [FA0706] 6:0-acp [Hexanoyl-(acyl-carrier-protein)] -> CO2, carbon dioxide + holo-[acyl-carrier-protein] + [FA0706] 8:1;O-acp [3-Oxooctanoyl-(acyl-carrier-protein)] | chloroplast | 2.3.1.41 | ATKyr_1_5G45530 | 21081696
decanoyl-[acyl-carrier protein] hydrolase | H2O, water + [FA0706] 10:0-acp [Decanoyl-(acyl-carrier-protein)] <-> H+, proton + holo-[acyl-carrier-protein] + Decanoic acid | chloroplast | 3.1.2.21 | - | -
enoyl-(acyl carrier protein) reductase | NADH + H+, proton + [FA0706] 6:1(2E)-acp [trans-Hex-2-enoyl-(acyl-carrier-protein)] -> NAD+ + [FA0706] 6:0-acp [Hexanoyl-(acyl-carrier-protein)] | chloroplast | 1.3.1.9 | ATKyr_1_2G15260 | -
enoyl-(acyl carrier protein) reductase | NADH + H+, proton + [FA0706] 8:1(2E)-acp [trans-Oct-2-enoyl-(acyl-carrier-protein)] -> NAD+ + [FA0706] 8:0-acp [Octanoyl-(acyl-carrier-protein)] | chloroplast | 1.3.1.9 | ATKyr_1_2G15260 | -
ketoacyl-(ACP) synthase I | H+, proton + Malonyl-acyl-carrier-protein + [FA0706] 8:0-acp [Octanoyl-(acyl-carrier-protein)] -> CO2, carbon dioxide + holo-[acyl-carrier-protein] + [FA0706] 10:1;O-acp [3-Oxodecanoyl-(acyl-carrier-protein)] | chloroplast | 2.3.1.41 | ATKyr_1_5G45530 | 21081696
dodecanoyl-[acyl-carrier-protein] hydrolase | H2O, water + [FA0706] 12:0-acp [Lauroyl-(acyl-carrier-protein)] <-> H+, proton + holo-[acyl-carrier-protein] + Dodecanoic acid | chloroplast | 3.1.2.21 | At3g25110 or At4g13050 | -
enoyl-(acyl carrier protein) reductase | NADH + H+, proton + [FA0706] 10:1(2E)-acp [10:1(2E)-acp [trans-Dec-2-enoyl-(acyl-carrier-protein)]] -> NAD+ + [FA0706] 10:0-acp [Decanoyl-(acyl-carrier-protein)] | chloroplast | 1.3.1.9 | ATKyr_1_2G15260 | -
ketoacyl-(ACP) synthase I | H+, proton + Malonyl-acyl-carrier-protein + [FA0706] 10:0-acp [Decanoyl-(acyl-carrier-protein)] -> CO2, carbon dioxide + holo-[acyl-carrier-protein] + [FA0706] 12:1;O-acp [3-Oxododecanoyl-(acyl-carrier-protein)] | chloroplast | 2.3.1.41 | ATKyr_1_5G45530 | 21081696
octanoyl-[acyl-carrier protein] hydrolase | H2O, water + [FA0706] 8:0-acp [Octanoyl-(acyl-carrier-protein)] <-> holo-[acyl-carrier-protein] + Octanoic acid | chloroplast | 3.1.2.21 | - | -
3-oxoacyl-(acyl-carrier-protein) reductase | NADPH + H+, proton + [FA0706] 12:1;O-acp [3-Oxododecanoyl-(acyl-carrier-protein)] -> NADP+ + [FA0706] 12:0;O-acp [(R)-3-Hydroxydodecanoyl-(acyl-carrier-protein)] | chloroplast | 1.1.1.100 | ATKyr_1_1G32600 | -
3-hydroxyacyl-(acyl-carrier-protein) dehydratase | [FA0706] 12:0;O-acp [(R)-3-Hydroxydodecanoyl-(acyl-carrier-protein)] -> H2O, water + [FA0706] 12:1(2E)-acp [trans-Dodec-2-enoyl-(acyl-carrier-protein)] | chloroplast | 4.2.1.59 | ATKyr_1_2G23400 or ATKyr_1_5G18500 | 19101548
acyl-ACP Thioesterase | H2O, water + [FA0706] 16:0-acp [Hexadecanoyl-[acyl-carrier-protein]] -> H+, proton + holo-[acyl-carrier-protein] + [FA0101] FA 16:0 | chloroplast | 3.1.2.14 | ATKyr_1_1G17340 or ATKyr_1_3G34240 | 12061798
enoyl-(acyl carrier protein) reductase | NADH + H+, proton + [FA0706] 12:1(2E)-acp [trans-Dodec-2-enoyl-(acyl-carrier-protein)] -> NAD+ + [FA0706] 12:0-acp [Lauroyl-(acyl-carrier-protein)] | chloroplast | 1.3.1.9 | ATKyr_1_2G15260 | -
ketoacyl-(ACP) synthase I | H+, proton + Malonyl-acyl-carrier-protein + [FA0706] 12:0-acp [Lauroyl-(acyl-carrier-protein)] -> CO2, carbon dioxide + holo-[acyl-carrier-protein] + [FA0706] 14:1;O-acp [3-Oxotetradecanoyl-(acyl-carrier-protein)] | chloroplast | 2.3.1.41 | ATKyr_1_5G45530 | 21081696
3-oxoacyl-(acyl-carrier-protein) reductase | NADPH + H+, proton + [FA0706] 14:1;O-acp [3-Oxotetradecanoyl-(acyl-carrier-protein)] -> NADP+ + [FA0706] 14:0;O-acp [(3R)-3-Hydroxytetradecanoyl-(acyl-carrier-protein)] | chloroplast | 1.1.1.100 | ATKyr_1_1G32600 | -
3-hydroxyacyl-(acyl-carrier-protein) dehydratase | [FA0706] 14:0;O-acp [(3R)-3-Hydroxytetradecanoyl-(acyl-carrier-protein)] -> H2O, water + [FA0706] 14:1(2E)-acp [trans-Tetradec-2-enoyl-(acyl-carrier-protein)] | chloroplast | 4.2.1.59 | ATKyr_1_2G23400 or ATKyr_1_5G18500 | 19101548
acyl-ACP Thioesterase | H2O, water + [FA0706] 18:0-acp [Stearoyl-(acyl-carrier-protein)] -> H+, proton + holo-[acyl-carrier-protein] + [FA0101] FA 18:0 | chloroplast | 3.1.2.14 | ATKyr_1_1G17340 or ATKyr_1_3G34240 | 12061798
enoyl-(acyl carrier protein) reductase | NADH + H+, proton + [FA0706] 14:1(2E)-acp [trans-Tetradec-2-enoyl-(acyl-carrier-protein)] -> NAD+ + [FA0706] 14:0-acp [Tetradecanoyl-(acyl-carrier-protein)] | chloroplast | 1.3.1.9 | ATKyr_1_2G15260 | -
ketoacyl-(ACP) synthase I | H+, proton + Malonyl-acyl-carrier-protein + [FA0706] 14:0-acp [Tetradecanoyl-(acyl-carrier-protein)] -> CO2, carbon dioxide + holo-[acyl-carrier-protein] + [FA0706] 16:1;O-acp [3-Oxohexadecanoyl-(acyl-carrier-protein)] | chloroplast | 2.3.1.41 | ATKyr_1_5G45530 | 21081696
3-oxoacyl-(acyl-carrier-protein) reductase | NADPH + H+, proton + [FA0706] 16:1;O-acp [3-Oxohexadecanoyl-(acyl-carrier-protein)] -> NADP+ + [FA0706] 16:0;O-acp [(3R)-3-Hydroxypalmitoyl-(acyl-carrier-protein)] | chloroplast | 1.1.1.100 | ATKyr_1_1G32600 | -
3-hydroxyacyl-(acyl-carrier-protein) dehydratase | [FA0706] 16:0;O-acp [(3R)-3-Hydroxypalmitoyl-(acyl-carrier-protein)] -> H2O, water + [FA0706] 16:1(2E)-acp [trans-Hexadec-2-enoyl-(acyl-carrier-protein)] | chloroplast | 4.2.1.59 | ATKyr_1_2G23400 or ATKyr_1_5G18500 | 19101548
acyl-ACP Thioesterase | H2O, water + [FA0706] 18:1(9Z)-acp [Oleoyl-(acyl-carrier-protein)] -> H+, proton + holo-[acyl-carrier-protein] + [FA0101] FA 18:1(9Z) | chloroplast | 3.1.2.14 | ATKyr_1_1G17340 or ATKyr_1_3G34240 | 12061798
enoyl-(acyl carrier protein) reductase | NADH + H+, proton + [FA0706] 16:1(2E)-acp [trans-Hexadec-2-enoyl-(acyl-carrier-protein)] -> NAD+ + [FA0706] 16:0-acp [Hexadecanoyl-[acyl-carrier-protein]] | chloroplast | 1.3.1.9 | ATKyr_1_2G15260 | -
ketoacyl-(ACP) synthase II | H+, proton + Malonyl-acyl-carrier-protein + [FA0706] 16:0-acp [Hexadecanoyl-[acyl-carrier-protein]] -> CO2, carbon dioxide + holo-[acyl-carrier-protein] + [FA0706] 18:1;O-acp [3-Oxostearoyl-(acyl-carrier-protein)] | chloroplast | 2.3.1.179 | - | -
3-oxoacyl-(acyl-carrier-protein) reductase | NADPH + H+, proton + [FA0706] 18:1;O-acp [3-Oxostearoyl-(acyl-carrier-protein)] -> NADP+ + [FA0706] 18:0;O-acp [(R)-3-Hydroxyoctadecanoyl-(acyl-carrier-protein)] | chloroplast | 1.1.1.100 | ATKyr_1_1G32600 | -
3-hydroxyacyl-(acyl-carrier-protein) dehydratase | [FA0706] 18:0;O-acp [(R)-3-Hydroxyoctadecanoyl-(acyl-carrier-protein)] -> H2O, water + [FA0706] 18:1(2E)-acp [trans-Octadec-2-enoyl-(acyl-carrier-protein)] | chloroplast | 4.2.1.59 | ATKyr_1_2G23400 or ATKyr_1_5G18500 | 19101548
tetradecanoyl-[acyl-carrier protein] hydrolase | H2O, water + [FA0706] 14:0-acp [Tetradecanoyl-(acyl-carrier-protein)] -> holo-[acyl-carrier-protein] + Tetradecanoic acid | chloroplast | 3.1.2.14 | At3g25110 or At4g13050 | -
enoyl-(acyl carrier protein) reductase | NADH + H+, proton + [FA0706] 18:1(2E)-acp [trans-Octadec-2-enoyl-(acyl-carrier-protein)] -> NAD+ + [FA0706] 18:0-acp [Stearoyl-(acyl-carrier-protein)] | chloroplast | 1.3.1.9 | ATKyr_1_2G15260 | -
stearoyl-(acyl-carrier-protein) 9-desaturase | O2, oxygen + 2 H+, proton + 2 Reduced ferredoxin + [FA0706] 18:0-acp [Stearoyl-(acyl-carrier-protein)] -> 2 H2O, water + 2 Oxidized ferredoxin + [FA0706] 18:1(9Z)-acp [Oleoyl-(acyl-carrier-protein)] | chloroplast | 1.14.19.2 | ATKyr_1_1G42410 or ATKyr_1_2G44130 or ATKyr_1_3G11680 or ATKyr_1_3G11690 or ATKyr_1_3G11700 or ATKyr_1_5G23930 or ATKyr_1_5G23940 | 17072561
3-oxoacyl-(acyl-carrier-protein) reductase | NADPH + H+, proton + [FA0706] 4:0-acp [Acetoacetyl-(acyl-carrier-protein)] -> NADP+ + [FA0706] 4:0;3OH-acp [(3R)-3-Hydroxybutanoyl-(acyl-carrier-protein)] | chloroplast | 1.1.1.100 | ATKyr_1_1G32600 | -
3-hydroxyacyl-(acyl-carrier-protein) dehydratase | [FA0706] 4:0;3OH-acp [(3R)-3-Hydroxybutanoyl-(acyl-carrier-protein)] -> H2O, water + [FA0706] 4:1(2E)-acp [But-2-enoyl-(acyl-carrier-protein)] | chloroplast | 4.2.1.59 | ATKyr_1_2G23400 or ATKyr_1_5G18500 | 19101548
3-oxoacyl-(acyl-carrier-protein) reductase | NADPH + H+, proton + [FA0706] 6:1;O-acp [3-Oxohexanoyl-(acyl-carrier-protein)] -> NADP+ + [FA0706] 6:0;O-acp [(R)-3-Hydroxyhexanoyl-(acyl-carrier-protein)] | chloroplast | 1.1.1.100 | ATKyr_1_1G32600 | -
3-hydroxyacyl-(acyl-carrier-protein) dehydratase | [FA0706] 6:0;O-acp [(R)-3-Hydroxyhexanoyl-(acyl-carrier-protein)] -> H2O, water + [FA0706] 6:1(2E)-acp [trans-Hex-2-enoyl-(acyl-carrier-protein)] | chloroplast | 4.2.1.59 | ATKyr_1_2G23400 or ATKyr_1_5G18500 | 19101548
3-oxoacyl-(acyl-carrier-protein) reductase | NADPH + H+, proton + [FA0706] 8:1;O-acp [3-Oxooctanoyl-(acyl-carrier-protein)] -> NADP+ + [FA0706] 8:1;O-acp [(3R)-3-Hydroxyoctanoyl-(acyl-carrier-protein)] | chloroplast | 1.1.1.100 | ATKyr_1_1G32600 | -
3-hydroxyacyl-(acyl-carrier-protein) dehydratase | [FA0706] 8:1;O-acp [(3R)-3-Hydroxyoctanoyl-(acyl-carrier-protein)] -> H2O, water + [FA0706] 8:1(2E)-acp [trans-Oct-2-enoyl-(acyl-carrier-protein)] | chloroplast | 4.2.1.59 | ATKyr_1_2G23400 or ATKyr_1_5G18500 | 19101548
3-oxoacyl-(acyl-carrier-protein) reductase | NADPH + H+, proton + [FA0706] 10:1;O-acp [3-Oxodecanoyl-(acyl-carrier-protein)] -> NADP+ + [FA0706] 10:0;O-acp [(R)-3-Hydroxydecanoyl-(acyl-carrier-protein)] | chloroplast | 1.1.1.100 | ATKyr_1_1G32600 | -
3-hydroxyacyl-(acyl-carrier-protein) dehydratase | [FA0706] 10:0;O-acp [(R)-3-Hydroxydecanoyl-(acyl-carrier-protein)] -> H2O, water + [FA0706] 10:1(2E)-acp [10:1(2E)-acp [trans-Dec-2-enoyl-(acyl-carrier-protein)]] | chloroplast | 4.2.1.59 | ATKyr_1_2G23400 or ATKyr_1_5G18500 | 19101548
ketoacyl-(ACP) synthase III | [FA0705] CoA 2:0 [Acetyl coenzyme A] + H+, proton + Malonyl-acyl-carrier-protein -> CoA + CO2, carbon dioxide + [FA0706] 4:0-acp [Acetoacetyl-(acyl-carrier-protein)] | chloroplast | 2.3.1.180 | ATKyr_1_1G55600 | 20547590